Glyoxylate Metabolism in Caulobacter crescentus CB15
Subsystem of EMBL GEMs Caulobacter crescentus CB15, a genome-scale metabolic model of Caulobacter crescentus CB15. It holds 3 reactions and 2 genes.
The model file names no subsystems; reactions are grouped by the subsystem or pathway that their identifiers have in BiGG, VMH, KEGG or MetaCyc, so a group may be only a fragment of its pathway.

1. Glycerate kinase (GLYCK), EC 2.7.1.31
   ATP + (R)-Glycerate → 3-Phospho-D-glycerate + ADP + H+  (cytosol)
   Genes: NP_421704.1

2. Glycolate dehydrogenase (NAD) (GLYCLTDx), EC 1.1.1.79
   Glyoxylate + H+ + NADH → Glycolate + NAD+  (cytosol)
   Genes: NP_420950.1

3. Glycolate dehydrogenase (NADP) (GLYCLTDy), EC 1.1.1.79
   Glyoxylate + H+ + NADPH → Glycolate + NADP+  (cytosol)
   Genes: NP_420950.1